De Novo Triacylglycerol Biosynthesis TG(16:0/14:1(9Z)/18:4(6Z,9Z,12Z,15Z)) (SMP0151909)

Organism: Bos taurus
Category: Metabolite Pathway / Metabolic
Propagated by homology from SMP0017784

Description:
A triglyceride (TG, triacylglycerol, TAG, or triacylglyceride) is an ester derived from glycerol and three fatty acids. Triglycerides are the main constituents of body fat in humans and other animals, as well as vegetable fat. They are also present in the blood to enable the bidirectional transference of adipose fat and blood glucose from the liver, and are a major component of human skin oils. (Wikipedia) De novo biosynthesis of triglycerides is also known as the phosphatidic acid pathway, and it is mainly associated with the liver and adipose tissue. All membrane-localized enzymes are coloured dark green in the image. First, dihydroxyacetone phosphate (or glycerone phosphate) from glycolysis is used by the cytosolic enzyme glycerol-3-phosphate dehydrogenase [NAD(+)] to synthesize sn-glycerol 3-phosphate. Second, the mitochondrial outer membrane enzyme glycerol-3-phosphate acyltransferase esterifies an acyl-group to the sn-1 position of sn-glycerol 3-phosphate to form 1-acyl-sn-glycerol 3-phosphate (lysophosphatidic acid or LPA). The next three steps are localized to the endoplasmic reticulum membrane. The enzyme 1-acyl-sn-glycerol-3-phosphate acyltransferase converts LPA into phosphatidic acid (1,2-diacyl-sn-glycerol 3-phosphate) by esterifying an acyl-group to the sn-2 position of the glycerol backbone. Next, magnesium-dependent phosphatidate phosphatase catalyzes the conversion of phosphatidic acid into diacylglycerol. Last, the enzyme diacylglycerol O-acyltransferase synthesizes triacylglycerol from diacylglycerol and a fatty acyl-CoA.

Proteins:
Glycerol-3-phosphate dehydrogenase [NAD(+)], cytoplasmic (GPD1, Q5EA88)

Metabolites:
Coenzyme A; DG(16:0/14:1(9Z)/0:0); Dihydroxyacetone phosphate; Glycerol 3-phosphate; Hydrogen Ion; LysoPA(16:0/0:0); Myristoleoyl-CoA; NAD; NADH; PA(16:0/14:1(9Z)); Phosphate; Stearidonoyl-CoA; TG(16:0/14:1(9Z)/18:4(6Z,9Z,12Z,15Z)); Water

Reactions among these elements:
1. Dihydroxyacetone phosphate + NADH => Glycerol 3-phosphate + NAD; catalyst: Glycerol-3-phosphate dehydrogenase [NAD(+)], cytoplasmic (GPD1)
2. LysoPA(16:0/0:0) + Myristoleoyl-CoA => Coenzyme A + PA(16:0/14:1(9Z)); catalyst: 1-Acyl-sn-glycerol-3-phosphate acyltransferase
3. PA(16:0/14:1(9Z)) + Water => DG(16:0/14:1(9Z)/0:0) + Phosphate; catalyst: Phosphatidate phosphatase
4. DG(16:0/14:1(9Z)/0:0) + Stearidonoyl-CoA => TG(16:0/14:1(9Z)/18:4(6Z,9Z,12Z,15Z)) + Coenzyme A; catalyst: Diacylglycerol O-acyltransferase

References:
PMID 16305752, PMID 16276094, PMID 11860120, PMID 19393038, PMID 11827942, PMID 12077321